agita_genomic (mishakula-group/Dechloromonas_agitata_GSM): Spodoptera littoralis pheromone biosynthesis
Organism: an organism or community that the file does not name
35 reactions and 3 genes.

- 3-Hydroxypropanoyl-CoA-c0 <-> H2O-c0 + Acrylyl-CoA-c0 in the cytosol. 3-Hydroxypropionyl-CoA hydro-lyase (EC 4.2.1.17), encoded by NZ_KI912532_1_2270378_2272243.
- 3-Hydroxyisovaleryl-CoA-c0 <-> H2O-c0 + H+-c0 + Dimethylacryloyl-CoA-c0 in the cytosol. 3-Hydroxyisopentyl-CoA hydro-lyase (EC 4.2.1.17), encoded by NZ_KI912532_1_2270378_2272243.
- (S)-3-Hydroxydodecanoyl-CoA-c0 <-> H2O-c0 + (2E)-Dodecenoyl-CoA-c0 in the cytosol. (S)-3-Hydroxydodecanoyl-CoA hydro-lyase (EC 4.2.1.17), encoded by NZ_KI912532_1_2270378_2272243.
- 2-methyl-3-hydroxy-butyryl-CoA-c0 <-> H2O-c0 + Tiglyl-CoA-c0 in the cytosol. (2S,3S)-3-Hydroxy-2-methylbutanoyl-CoA hydro-liase (EC 4.2.1.17), encoded by NZ_KI912532_1_2270378_2272243.
- H2O-c0 + H+-c0 + Tiglyl-CoA-c0 <-> 3-Hydroxy-2-methyl-butyryl-CoA in the cytosol. Enoyl-CoA-hydratase-1 (EC 4.2.1.17), encoded by NZ_KI912532_1_2270378_2272243.
- H2O-c0 + Methacrylyl-CoA-c0 <-> (S)-3-Hydroxyisobutyryl-CoA-c0 in the cytosol. (S)-3-Hydroxyisobutyryl-CoA hydro-lyase (EC 4.2.1.17), encoded by NZ_KI912532_1_2270378_2272243.
- (S)-3-Hydroxyhexadecanoyl-CoA-c0 <-> H2O-c0 + (2E)-Hexadecenoyl-CoA-c0 in the cytosol. (S)-3-Hydroxyhexadecanoyl-CoA hydro-lyase (EC 4.2.1.17), encoded by NZ_KI912532_1_2270378_2272243.
- (S)-3-Hydroxytetradecanoyl-CoA-c0 <-> H2O-c0 + (2E)-Tetradecenoyl-CoA-c0 in the cytosol. (S)-3-Hydroxytetradecanoyl-CoA hydro-lyase (EC 4.2.1.17), encoded by NZ_KI912532_1_2270378_2272243.
- (S)-Hydroxydecanoyl-CoA-c0 <-> H2O-c0 + (2E)-Decenoyl-CoA-c0 in the cytosol. (S)-Hydroxydecanoyl-CoA hydro-lyase (EC 4.2.1.17), encoded by NZ_KI912532_1_2270378_2272243.
- (S)-Hydroxyoctanoyl-CoA-c0 <-> H2O-c0 + (2E)-Octenoyl-CoA-c0 in the cytosol. (S)-Hydroxyoctanoyl-CoA hydro-lyase (EC 4.2.1.17), encoded by NZ_KI912532_1_2270378_2272243.
- (S)-Hydroxyhexanoyl-CoA-c0 <-> H2O-c0 + (2E)-Hexenoyl-CoA-c0 in the cytosol. (S)-Hydroxyhexanoyl-CoA hydro-lyase (EC 4.2.1.17), encoded by NZ_KI912532_1_2270378_2272243.
- H2O-c0 + cis-2-Methyl-5-isopropylhexa-2,5-dienoyl-CoA <-> 3-Hydroxy-2,6-dimethyl-5-methylene-heptanoyl-CoA in the cytosol. cis-2-Methyl-5-isopropylhexa-2,5-dienoyl-CoA hydro-lyase (EC 4.2.1.17), encoded by NZ_KI912532_1_2270378_2272243.
- H2O-c0 + trans-2-Methyl-5-isopropylhexa-2,5-dienoyl-CoA <-> 3-Hydroxy-2,6-dimethyl-5-methylene-heptanoyl-CoA in the cytosol. trans-2-Methyl-5-isopropylhexa-2,5-dienoyl-CoA hydro-lyase (EC 4.2.1.17), encoded by NZ_KI912532_1_2270378_2272243.
- H2O-c0 + 5-Carboxy-2-pentenoyl-CoA <-> H+-c0 + (3S)-3-Hydroxyadipyl-CoA-c0 in the cytosol. (3S)-3-hydroxyacyl-CoA hydro-lyase (EC 4.2.1.17), encoded by NZ_KI912532_1_2270378_2272243.
- NAD-c0 + (S)-3-Hydroxyhexadecanoyl-CoA-c0 <-> H+-c0 + NADH-c0 + 3-Oxopalmitoyl-CoA-c0 in the cytosol. (S)-3-Hydroxyhexadecanoyl-CoA:NAD+ oxidoreductase (EC 1.1.1.35), encoded by NZ_KI912532_1_2270363_2272231.
- Acetyl-CoA-c0 + Myristoyl-CoA-c0 <-> CoA-c0 + 3-Oxopalmitoyl-CoA-c0 in the cytosol. myristoyl-CoA:acetylCoA C-myristoyltransferase (EC 2.3.1.16), encoded by NZ_KI912532_1_2268105_2269373.
- NAD-c0 + (S)-3-Hydroxydodecanoyl-CoA-c0 <-> H+-c0 + NADH-c0 + 3-Oxododecanoyl-CoA-c0 in the cytosol. (S)-3-hydroxydodecanoyl-CoA:NAD+ oxidoreductase (EC 1.1.1.35), encoded by NZ_KI912532_1_2270363_2272231.
- NAD-c0 + (S)-Hydroxydecanoyl-CoA-c0 <-> H+-c0 + NADH-c0 + 3-Oxodecanoyl-CoA-c0 in the cytosol. (S)-hydroxydecanoyl-CoA:NAD+ oxidoreductase (EC 1.1.1.35), encoded by NZ_KI912532_1_2270363_2272231.
- NAD-c0 + (S)-Hydroxyoctanoyl-CoA-c0 <-> H+-c0 + NADH-c0 + 3-Oxooctanoyl-CoA-c0 in the cytosol. (S)-hydroxyoctanoyl-CoA:NAD+ oxidoreductase (EC 1.1.1.35), encoded by NZ_KI912532_1_2270363_2272231.
- NAD-c0 + (S)-Hydroxyhexanoyl-CoA-c0 <-> H+-c0 + NADH-c0 + 3-Oxohexanoyl-CoA-c0 in the cytosol. (S)-hydroxyhexanoyl-CoA:NAD+ oxidoreductase (EC 1.1.1.35), encoded by NZ_KI912532_1_2270363_2272231.
- NAD-c0 + (S)-3-Hydroxyacyl-CoA-c0 <-> H+-c0 + NADH-c0 + 3-Oxoacyl-CoA-c0 in the cytosol. (3S)-3-Hydroxyacyl-CoA:NAD+ oxidoreductase (EC 1.1.1.35), encoded by NZ_KI912532_1_2270363_2272231.
- H+-c0 + NADH-c0 + 3-Oxotetradecanoyl-CoA-c0 -> NAD-c0 + (S)-3-Hydroxytetradecanoyl-CoA-c0 in the cytosol. (S)-3-Hydroxytetradecanoyl-CoA:NAD+ oxidoreductase (EC 1.1.1.35), encoded by NZ_KI912532_1_2270363_2272231.
- NAD-c0 + 3-Hydroxy-OPC8-CoA <-> H+-c0 + NADH-c0 + 3-Oxo-OPC8-CoA in the cytosol. rxn07680 (EC 1.1.1.35), encoded by NZ_KI912532_1_2270363_2272231.
- NAD-c0 + 3-Hydroxy-OPC6-CoA <-> H+-c0 + NADH-c0 + 3-Oxo-OPC6-CoA in the cytosol. rxn07684 (EC 1.1.1.35), encoded by NZ_KI912532_1_2270363_2272231.
- NAD-c0 + 3-Hydroxy-OPC4-CoA <-> H+-c0 + NADH-c0 + 3-Oxo-OPC4-CoA in the cytosol. rxn07688 (EC 1.1.1.35), encoded by NZ_KI912532_1_2270363_2272231.
- NAD-c0 + (6Z,9Z,12Z,15Z,18Z,21Z)-3-Hydroxytetracosahexa-6,9,12,15,18,21- enoyl-CoA <-> H+-c0 + NADH-c0 + (6Z,9Z,12Z,15Z,18Z,21Z)-3-Oxotetracosahexa-6,9,12,15,18,21-enoyl-CoA in the cytosol. rxn07726 (EC 1.1.1.35, 1.1.1.211), encoded by NZ_KI912532_1_2270363_2272231.
- NAD-c0 + (6Z,9Z,12Z,15Z,18Z)-3-Hydroxytetracosapenta-6,9,12,15,18-enoyl-CoA <-> H+-c0 + NADH-c0 + (6Z,9Z,12Z,15Z,18Z)-3-Oxotetracosapenta-6,9,12,15,18-enoyl-CoA in the cytosol. rxn07742 (EC 1.1.1.35, 1.1.1.211), encoded by NZ_KI912532_1_2270363_2272231.
- H2O-c0 + H+-c0 + Methacrylyl-CoA-c0 <-> 3-Hydroxyisobutyryl-CoA in the cytosol. Enoyl-CoA hydratase (EC 4.2.1.17), encoded by NZ_KI912532_1_2270378_2272243.
- (S)-3-Hydroxyacyl-CoA-c0 <-> H2O-c0 + trans-2-Enoyl-CoA in the cytosol. (3S)-3-Hydroxyacyl-CoA hydro-lyase (EC 4.2.1.17), encoded by NZ_KI912532_1_2270378_2272243.
- (R)-3-Hydroxyacyl-CoA <-> H2O-c0 + cis-2,3-Dehydroacyl-CoA in the cytosol. (3R)-3-Hydroxyacyl-CoA hydro-lyase (EC 4.2.1.17), encoded by NZ_KI912532_1_2270378_2272243.
- 3-Hydroxy-OPC8-CoA <-> H2O-c0 + trans-2-Enoyl-OPC8-CoA in the cytosol. rxn07679 (EC 4.2.1.17), encoded by NZ_KI912532_1_2270378_2272243.
- 3-Hydroxy-OPC6-CoA <-> H2O-c0 + trans-2-Enoyl-OPC6-CoA in the cytosol. rxn07683 (EC 4.2.1.17), encoded by NZ_KI912532_1_2270378_2272243.
- 3-Hydroxy-OPC4-CoA <-> H2O-c0 + trans-2-Enoyl-OPC4-CoA in the cytosol. rxn07687 (EC 4.2.1.17), encoded by NZ_KI912532_1_2270378_2272243.
- H2O-c0 + (2E)-5-Methylhexa-2,4-dienoyl-CoA <-> 3-Hydroxy-5-methylhex-4-enoyl-CoA in the cytosol. 3-hydroxy-5-methylhex-4-enoyl-CoA hydro-lyase (EC 4.2.1.17), encoded by NZ_KI912532_1_2270378_2272243.
- (S)-3-Hydroxyoctadecanoyl-CoA-c0 <-> H2O-c0 + (2E)-Octadecenoyl-CoA-c0 in the cytosol. 3-hydroxyacyl-CoA dehydratase (3-hydroxyoctadecanoyl-CoA) (EC 4.2.1.17), encoded by NZ_KI912532_1_2270378_2272243.

Genes: NZ_KI912532_1_2270378_2272243, NZ_KI912532_1_2268105_2269373, NZ_KI912532_1_2270363_2272231